# Pentose phosphate pathway - Vibrio cholerae O1 2012EL-2176
KEGG pathway vcq00030
Organism: Vibrio cholerae O1 2012EL-2176 (Prokaryotes > Bacteria > other Gammaproteobacteria > Vibrio)
Derived from the reference map by orthology, which does not show that the pathway is active here.
Class: Metabolism > Carbohydrate metabolism

[Pentose phosphate pathway (Pentose phosphate cycle) (module M00004, complete in this genome)]
1. beta-D-Glucose 6-phosphate => D-Glucono-1,5-lactone 6-phosphate. beta-D-Glucose 6-phosphate + NADP+ <=> D-Glucono-1,5-lactone 6-phosphate + NADPH + H+ (R02736, EC 1.1.1.363, 1.1.1.49). Catalysed by glucose-6-phosphate 1-dehydrogenase: EN18_02775. Alternatively: beta-D-Glucose 6-phosphate + NAD+ <=> D-Glucono-1,5-lactone 6-phosphate + NADH + H+ (R10907, EC 1.1.1.363). Catalysed by glucose-6-phosphate 1-dehydrogenase: EN18_02775.
2. D-Glucono-1,5-lactone 6-phosphate => 6-Phospho-D-gluconate. D-Glucono-1,5-lactone 6-phosphate + H2O <=> 6-Phospho-D-gluconate (R02035, EC 3.1.1.31). Catalysed by 6-phosphogluconolactonase: EN18_02780.
3. 6-Phospho-D-gluconate => D-Ribulose 5-phosphate. 6-Phospho-D-gluconate + NADP+ <=> D-Ribulose 5-phosphate + CO2 + NADPH + H+ (R01528, EC 1.1.1.44). Catalysed by 6-phosphogluconate dehydrogenase: EN18_02785. Alternatively: 6-Phospho-D-gluconate + NAD+ <=> D-Ribulose 5-phosphate + CO2 + NADH + H+ (R10221, EC 1.1.1.343). Catalysed by 6-phosphogluconate dehydrogenase: EN18_02785.
4. D-Ribulose 5-phosphate <=> D-Xylulose 5-phosphate (R01529, EC 5.1.3.1). Catalysed by ribulose-phosphate 3-epimerase: EN18_16155.
5. From the product of step 3: D-Ribulose 5-phosphate <=> D-Ribose 5-phosphate. D-Ribose 5-phosphate <=> D-Ribulose 5-phosphate (R01056, EC 5.3.1.6). Catalysed by ribose 5-phosphate isomerase A: EN18_15430.
6. D-Ribose 5-phosphate + D-Xylulose 5-phosphate <=> Sedoheptulose 7-phosphate + D-Glyceraldehyde 3-phosphate. Sedoheptulose 7-phosphate + D-Glyceraldehyde 3-phosphate <=> D-Ribose 5-phosphate + D-Xylulose 5-phosphate (R01641, EC 2.2.1.1). Catalysed by transketolase: EN18_01515, EN18_19405.
7. Sedoheptulose 7-phosphate + D-Glyceraldehyde 3-phosphate <=> D-Erythrose 4-phosphate + D-Fructose 6-phosphate (R08575, EC 2.2.1.2). Catalysed by transaldolase: EN18_01510.
8. D-Erythrose 4-phosphate + D-Xylulose 5-phosphate <=> D-Fructose 6-phosphate + D-Glyceraldehyde 3-phosphate. D-Fructose 6-phosphate + D-Glyceraldehyde 3-phosphate <=> D-Erythrose 4-phosphate + D-Xylulose 5-phosphate (R01067, EC 2.2.1.1). Catalysed by transketolase: EN18_01515, EN18_19405.
9. D-Fructose 6-phosphate <=> alpha-D-Glucose 6-phosphate. alpha-D-Glucose 6-phosphate <=> D-Fructose 6-phosphate (R13199, EC 5.3.1.9). Catalysed by glucose-6-phosphate isomerase: pgi (EN18_18800).
10. alpha-D-Glucose 6-phosphate <=> beta-D-Glucose 6-phosphate (R02739, EC 5.3.1.9). Catalysed by glucose-6-phosphate isomerase: pgi.

[Entner-Doudoroff pathway, glucose-6P => glyceraldehyde-3P + pyruvate (module M00008, complete in this genome)]
1. beta-D-Glucose 6-phosphate => D-Glucono-1,5-lactone 6-phosphate. Reaction R02736 (EN18_02775), as in step 1 of module M00004.
2. D-Glucono-1,5-lactone 6-phosphate => 6-Phospho-D-gluconate. Reaction R02035 (EN18_02780), as in step 2 of module M00004.
3. 6-Phospho-D-gluconate => 2-Dehydro-3-deoxy-6-phospho-D-gluconate. 6-Phospho-D-gluconate <=> 2-Dehydro-3-deoxy-6-phospho-D-gluconate + H2O (R02036, EC 4.2.1.12). Catalysed by phosphogluconate dehydratase: EN18_18315.
4. 2-Dehydro-3-deoxy-6-phospho-D-gluconate <=> D-Glyceraldehyde 3-phosphate + Pyruvate (R05605, EC 4.1.2.14). Catalysed by 2-dehydro-3-deoxyphosphogluconate aldolase / (4S)-4-hydroxy-2-oxoglutarate aldolase: EN18_18300.

[Formaldehyde assimilation, ribulose monophosphate pathway (module M00345, partly present)]
1. D-Ribulose 5-phosphate + Formaldehyde <=> D-arabino-Hex-3-ulose 6-phosphate. Reaction R05338. No gene is listed for this step.
2. D-arabino-Hex-3-ulose 6-phosphate <=> D-Fructose 6-phosphate. Reaction R05339. No gene is listed for this step.
3. D-Fructose 6-phosphate => D-Fructose 1,6-bisphosphate. ATP + D-Fructose 6-phosphate <=> ADP + D-Fructose 1,6-bisphosphate (R00756, EC 2.7.1.11). Catalysed by 6-phosphofructokinase 1: EN18_16445.
4. D-Fructose 1,6-bisphosphate <=> D-Glyceraldehyde 3-phosphate. D-Fructose 1,6-bisphosphate <=> Glycerone phosphate + D-Glyceraldehyde 3-phosphate (R01068, EC 4.1.2.13). Catalysed by fructose-bisphosphate aldolase, class II: EN18_19435.

[Further reactions]
D-Ribose 5-phosphate <=> 5-Phospho-alpha-D-ribose 1-diphosphate. ATP + D-Ribose 5-phosphate <=> AMP + 5-Phospho-alpha-D-ribose 1-diphosphate (R01049, EC 2.7.6.1). Catalysed by ribose-phosphate pyrophosphokinase: EN18_13955.
D-Fructose 1,6-bisphosphate => D-Fructose 6-phosphate. D-Fructose 1,6-bisphosphate + H2O <=> D-Fructose 6-phosphate + Orthophosphate (R00762, EC 3.1.3.11). Catalysed by fructose-1,6-bisphosphatase II: EN18_16440; fructose-1,6-bisphosphatase I: EN18_15760.
alpha-D-Glucose 6-phosphate <=> beta-D-Fructose 6-phosphate (R02740, EC 5.3.1.9). Catalysed by glucose-6-phosphate isomerase: pgi.
D-Gluconic acid => 6-Phospho-D-gluconate. ATP + D-Gluconic acid <=> ADP + 6-Phospho-D-gluconate (R01737, EC 2.7.1.12). Catalysed by gluconokinase: idnK (EN18_18310).
D-Ribose <=> D-Ribose 5-phosphate. ATP + D-Ribose <=> ADP + D-Ribose 5-phosphate (R01051, EC 2.7.1.15). Catalysed by ribokinase: EN18_04370.
alpha-D-Ribose 1-phosphate <=> D-Ribose 5-phosphate (R01057, EC 5.4.2.2, 5.4.2.7). Catalysed by phosphoglucomutase: EN18_13570; phosphopentomutase: EN18_14800.
2-Deoxy-D-ribose 1-phosphate <=> 2-Deoxy-D-ribose 5-phosphate (R02749, EC 5.4.2.7). Catalysed by phosphopentomutase: EN18_14800.
2-Deoxy-D-ribose 5-phosphate <=> D-Glyceraldehyde 3-phosphate. 2-Deoxy-D-ribose 5-phosphate <=> D-Glyceraldehyde 3-phosphate + Acetaldehyde (R01066, EC 4.1.2.4). Catalysed by deoxyribose-phosphate aldolase: EN18_14810.
Deoxyribose <=> 2-Deoxy-D-ribose 5-phosphate. 2-Deoxy-D-ribose 5-phosphate + ADP <=> Deoxyribose + ATP (R02750, EC 2.7.1.15). Catalysed by ribokinase: EN18_04370.

[Modules complete in this genome]
Pentose phosphate pathway (Pentose phosphate cycle) (M00004)
PRPP biosynthesis, ribose-5P => PRPP (M00005)
Pentose phosphate pathway, oxidative phase, glucose-6P => ribulose-5P (M00006)
Pentose phosphate pathway, non-oxidative phase, fructose-6P => ribose-5P (M00007)
Entner-Doudoroff pathway, glucose-6P => glyceraldehyde-3P + pyruvate (M00008)
